907262.3 (emmamglass/bacterialvaginosis_interactions): Nicotinate and nicotinamide metabolism
Organism: Gardnerella vaginalis 41V
12 reactions and 12 genes.
The model file names no subsystems; reactions are grouped by the subsystem or pathway that their identifiers have in BiGG, VMH, KEGG or MetaCyc, so a group may be only a fragment of its pathway.
The model names genes by KEGG entries, such as gvg:HMPREF0421_20594. These are probably homologs, not this organism's own genes.

- ATP + NAD ⇌ NADP + ADP + H+ in the cytosol. Rxnbwi-19.X (EC 2.7.1.23), encoded by gvg:HMPREF0421_20594.
- H2O + NAD → AMP + 2 H+ + Nicotinamide ribonucleotide in the cytosol. NAD diphosphatase (EC 3.6.1.22, 3.6.1.9), encoded by poc:NCTC13071_01717.
- Nicotinamide ribonucleotide + ATP ⇌ NAD + PPi in the cytosol. Atp:Nicotinamide-Nucleotide Adenylyltransferase, Nucleus (EC 2.7.7.1, 2.7.7.18), encoded by mul:MUL_3692 or gvg:HMPREF0421_20862.
- H2O + Nicotinamide ribonucleotide ⇌ Phosphate + N-Ribosylnicotinamide in the cytosol. Nicotinamide ribonucleotide phosphohydrolase (EC 3.1.3.5), encoded by bih:BIP78_1623.
- N-Ribosylnicotinamide + H2O → Nicotinamide + H+ + beta-D-Ribofuranose in the cytosol. N-ribosylnicotinamide ribohydrolase (EC 3.2.2.-, 3.2.2.1), encoded by gvg:HMPREF0421_21146 or gvh:HMPREF9231_1032.
- H2O + Nicotinamide ⇌ NH3 + Niacin in the cytosol. Nicotinamidase (EC 3.5.1.19, 3.5.1.4), encoded by tep:TepRe1_1603.
- Nicotinate ribonucleotide + PPi ⇌ Niacin + PRPP in the cytosol. Nicotinate Phosphoribosyltransferase (EC 2.4.2.11), encoded by aaxa:NCTC10138_01451 or gvh:HMPREF9231_0401.
- H2O + Nicotinamide ribonucleotide ⇌ NH3 + Nicotinate ribonucleotide in the cytosol. Nicotinamide-D-ribonucleotide amidohydrolase (EC 3.5.1.42), encoded by gvg:HMPREF0421_20869.
- ATP + Nicotinate ribonucleotide → Deamido-NAD + PPi in the cytosol. Atp:Nicotinamide-Nucleotide Adenylyltransferase, Nucleus (EC 2.7.7.1, 2.7.7.18), encoded by mul:MUL_3692 or gvg:HMPREF0421_20862.
- H2O + Deamido-NAD ⇌ AMP + 2 H+ + Nicotinate ribonucleotide in the cytosol. Deamino-NAD+ nucleotidohydrolase (EC 3.6.1.22, 3.6.1.9), encoded by poc:NCTC13071_01717.
- H2O + Nicotinate ribonucleotide → Nicotinate D-ribonucleoside + Phosphate in the cytosol. Nicotinate D-ribonucleotide phosphohydrolase (EC 3.1.3.5), encoded by bih:BIP78_1623.
- H2O + ATP + L-Glutamine + Deamido-NAD → NAD + PPi + AMP + L-Glutamate + 2 H+ in the cytosol. Nad(+) Synthase (Glutamine-Hydrolysing) (EC 6.3.5.1), encoded by gvh:HMPREF9231_0920.

Genes: aaxa:NCTC10138_01451, gvh:HMPREF9231_0401, mul:MUL_3692, gvg:HMPREF0421_20862, gvg:HMPREF0421_21146, gvh:HMPREF9231_1032, gvg:HMPREF0421_20594, poc:NCTC13071_01717, gvh:HMPREF9231_0920, tep:TepRe1_1603, bih:BIP78_1623, gvg:HMPREF0421_20869